One subsystem of KBase model GCF_000973085.1, a genome-scale metabolic model of Sneathia vaginalis: 6 reactions and 3 genes.
The model file names no subsystems; reactions are grouped by the subsystem or pathway that their identifiers have in BiGG, VMH, KEGG or MetaCyc, so a group may be only a fragment of its pathway.

1. 5,10-methylenetetrahydrofolate:NADP+ oxidoreductase, EC 1.5.1.5
   NADP + 5-10-Methylenetetrahydrofolate ⇌ NADPH + 5-10-Methenyltetrahydrofolate  (cytosol)
   Genes: VC03_RS03570
   KEGG R01220

2. 5,10-Methenyltetrahydrofolate 5-hydrolase(decyclizing), EC 3.5.4.9
   H2O + 5-10-Methenyltetrahydrofolate ⇌ H+ + 10-Formyltetrahydrofolate  (cytosol)
   Genes: VC03_RS00800 or VC03_RS03570
   KEGG R01655

3. Formate:tetrahydrofolate ligase (ADP-forming), EC 6.3.4.3
   ATP + Formate + Tetrahydrofolate ⇌ ADP + Phosphate + 10-Formyltetrahydrofolate  (cytosol)
   Genes: VC03_RS00800
   KEGG R00943

4. 5,6,7,8-Tetrahydrofolate:NADP+ oxidoreductase, EC 1.5.1.3
   NADP + Tetrahydrofolate ⇌ NADPH + H+ + Dihydrofolate  (cytosol)
   Genes: VC03_RS01380
   KEGG R00939

5. Dihydrofolate:NADP+ oxidoreductase, EC 1.5.1.3
   NADP + Dihydrofolate ⇌ NADPH + H+ + Folate  (cytosol)
   Genes: VC03_RS01380
   KEGG R02236

6. 5-methyltetrahydrofolate:NAD+ oxidoreductase, EC 1.5.1.20
   NADH + H+ + 5-10-Methylenetetrahydrofolate → NAD + 5-Methyltetrahydrofolate  (cytosol)
   KEGG R07168

Subsystem: One carbon pool by folate